A KEGG organism pathway
Organism: Vibrio paracholerae (Prokaryotes > Bacteria > other Gammaproteobacteria > Vibrio) (part 8 of 8)
Projected from a reference pathway through KEGG orthologs, so not all of it need apply to this organism.

[Further reactions]
- N-Acetyl-D-glucosamine 6-phosphate <=> N-Acetylmuramic acid 6-phosphate. (R)-Lactate + N-Acetyl-D-glucosamine 6-phosphate <=> N-Acetylmuramic acid 6-phosphate + H2O (R08555, EC 4.2.1.126). Catalysed by N-acetylmuramic acid 6-phosphate etherase: murQ_1 (SA104470976_02039), murQ_2 (SA104470976_02538).
- Lactosylceramide <=> Globotriaosylceramide. H2O + Globotriaosylceramide <=> D-Galactose + Lactosylceramide (R05961, EC 3.2.1.22). Catalysed by alpha-galactosidase: rafA.
- Globotriaosylceramide <=> Globoside. H2O + Globoside <=> N-Acetyl-D-galactosamine + Globotriaosylceramide (R05963, EC 3.2.1.52). Catalysed by hexosaminidase: chb, exo_I.
- GM3 <=> GM2. GM2 + H2O <=> GM3 + N-Acetyl-D-galactosamine (R06004, EC 3.2.1.52). Catalysed by hexosaminidase: chb, exo_I.
- 5-Dehydro-4-deoxy-D-glucuronate <=> (4S)-4,6-Dihydroxy-2,5-dioxohexanoate (R04383, EC 5.3.1.17). Catalysed by 4-deoxy-L-threo-5-hexosulose-uronate ketol-isomerase: kduI (SA104470976_03556).
- CDP-diacylglycerol <=> Phosphatidylglycerophosphate. CDP-diacylglycerol + sn-Glycerol 3-phosphate <=> CMP + Phosphatidylglycerophosphate (R01801, EC 2.7.8.5). Catalysed by CDP-diacylglycerol---glycerol-3-phosphate 3-phosphatidyltransferase: pgsA (SA104470976_00965).
- Phosphatidylglycerophosphate <=> Phosphatidylglycerol. Phosphatidylglycerophosphate + H2O <=> Phosphatidylglycerol + Orthophosphate (R02029, EC 3.1.3.27). Catalysed by phosphatidylglycerophosphatase A: pgpA (SA104470976_00547); phosphatidylglycerophosphatase B: pgpB (SA104470976_02839).
- Cardiolipin <=> Phosphatidylglycerol. 2 Phosphatidylglycerol <=> Cardiolipin + Glycerol (R07390, EC 2.7.8.-). Catalysed by cardiolipin synthase A/B: cls (SA104470976_01401).
- D-Glucose 6-phosphate <=> D-Fructose 6-phosphate (R00771, EC 5.3.1.9). Catalysed by glucose-6-phosphate isomerase: pgi.
- Lactosylceramide <=> Glucosylceramide. Lactosylceramide + H2O <=> Glucosylceramide + D-Galactose (R03355, EC 3.2.1.23). Catalysed by beta-galactosidase: lacZ.
- Lactosylceramide sulfate <=> Gangliotriaosylceramide-II3 sulfate. Gangliotriaosylceramide-II3 sulfate + H2O <=> Lactosylceramide sulfate + N-Acetyl-D-galactosamine (R12963, EC 3.2.1.52). Catalysed by hexosaminidase: chb, exo_I.
- Cys-Gly <=> Glycine + L-Cysteine. Cys-Gly + H2O <=> L-Cysteine + Glycine (R00899, EC 3.4.11.1, 3.4.11.2, 3.4.11.23, 3.4.13.-). Catalysed by leucyl aminopeptidase: pepA (SA104470976_00321); aminopeptidase N: pepN (SA104470976_01229); dipeptidase D: pepD (SA104470976_00533); PepB aminopeptidase: pepB (SA104470976_01976).
- Glutathione <=> R-S-Glutathione. RX + Glutathione <=> Halide + R-S-Glutathione (R03522, EC 2.5.1.18). Catalysed by glutathione S-transferase: gstB (SA104470976_03196).
- R-S-Cysteinylglycine <=> S-Substituted L-cysteine. R-S-Cysteinylglycine + H2O <=> S-Substituted L-cysteine + Glycine (R04951, EC 3.4.11.1, 3.4.11.2, 3.4.11.23, 3.4.13.-). Catalysed by leucyl aminopeptidase: pepA; aminopeptidase N: pepN; dipeptidase D: pepD; PepB aminopeptidase: pepB.
- Glutathione disulfide <=> Glutathione. 2 Glutathione + NADP+ <=> Glutathione disulfide + NADPH + H+ (R00115, EC 1.8.1.7). Catalysed by glutathione reductase (NADPH): gor (SA104470976_02555).
- Glutathione disulfide <=> Glutathione. 2 Glutathione + ROOH <=> Glutathione disulfide + H2O + ROH (R12578, EC 1.11.1.27). Catalysed by glutathione-dependent peroxiredoxin: SA104470976_00193; glutaredoxin/glutathione-dependent peroxiredoxin: SA104470976_01100.
- 4-Hydroxy-2-oxoglutarate <=> Glyoxylate. 4-Hydroxy-2-oxoglutarate <=> Pyruvate + Glyoxylate (R00470, EC 4.1.3.42). Catalysed by 2-dehydro-3-deoxyphosphogluconate aldolase / (4S)-4-hydroxy-2-oxoglutarate aldolase: eda_1, eda_2.
- L-Asparagine <=> L-Aspartate. L-Asparagine + H2O <=> L-Aspartate + Ammonia (R00485, EC 3.5.1.1). Catalysed by L-asparaginase: ansA (SA104470976_01698); L-asparaginase / beta-aspartyl-peptidase: iaaA (SA104470976_00224).
- L-Asparagine <=> L-Aspartate. ATP + L-Aspartate + L-Glutamine + H2O <=> AMP + Diphosphate + L-Asparagine + L-Glutamate (R00578, EC 6.3.5.4). Catalysed by asparagine synthase (glutamine-hydrolysing): asnB (SA104470976_01780).
- ITP <=> IDP. ITP + H2O <=> IDP + Orthophosphate (R00719, EC 3.6.1.73). Catalysed by inosine/xanthosine triphosphatase: SA104470976_02028.
- ITP <=> IMP. ITP + H2O <=> IMP + Diphosphate (R00720, EC 3.6.1.66). Catalysed by XTP/dITP diphosphohydrolase: rdgB; nucleoside triphosphate diphosphatase: mazG.
- ITP <=> IDP. ATP + IDP <=> ADP + ITP (R00722, EC 2.7.4.6). Catalysed by nucleoside-diphosphate kinase: ndk.
- Ethanol <=> Acetaldehyde. Ethanol + NAD+ <=> Acetaldehyde + NADH + H+ (R00754, EC 1.1.1.1). Catalysed by acetaldehyde dehydrogenase / alcohol dehydrogenase: adhE.
- D-Ribose <=> D-Ribose 5-phosphate. ATP + D-Ribose <=> ADP + D-Ribose 5-phosphate (R01051, EC 2.7.1.15). Catalysed by ribokinase: rbsK (SA104470976_03007).
- ADP-ribose <=> D-Ribose 5-phosphate. ADP-ribose + H2O <=> AMP + D-Ribose 5-phosphate (R01054, EC 3.6.1.13, 3.6.1.-). Catalysed by ADP-ribose diphosphatase: nudF_1 (SA104470976_00391), nudF_2 (SA104470976_03507); ADP compounds hydrolase: nudE (SA104470976_00111).
- Butanal <=> Butanoyl-CoA. Butanal + CoA + NAD+ <=> Butanoyl-CoA + NADH + H+ (R01172, EC 1.2.1.10). Catalysed by acetaldehyde dehydrogenase / alcohol dehydrogenase: adhE.
- O-Acetyl-L-homoserine <=> L-Homocysteine. O-Acetyl-L-homoserine + Hydrogen sulfide <=> L-Homocysteine + Acetate (R01287, EC 2.5.1.49). Catalysed by O-acetylhomoserine (thiol)-lyase: mdeA.
- Cob(I)alamin <=> Cobamide coenzyme. ATP + Cob(I)alamin <=> Triphosphate + Cobamide coenzyme (R01492, EC 2.5.1.17). Catalysed by cob(I)alamin adenosyltransferase: btuR.
- Deoxycytidine <=> dCMP. dCMP + H2O <=> Deoxycytidine + Orthophosphate (R01664, EC 3.1.3.5, 3.1.3.89, 3.1.3.-). Catalysed by 5'-nucleotidase: SA104470976_03312; 5'/3'-nucleotidase: surE; 5'-deoxynucleotidase: yfbR; pyrimidine 5'-nucleotidase: yjjG_2; 5'-nucleotidase / UDP-sugar diphosphatase: ushA.
- Pyridoxal <=> Pyridoxamine. Pyridoxamine + H2O + Oxygen <=> Pyridoxal + Ammonia + Hydrogen peroxide (R01710, EC 1.4.3.5). Catalysed by pyridoxamine 5'-phosphate oxidase: pdxH.
- Pyridoxal <=> Pyridoxine. Pyridoxine + Oxygen <=> Pyridoxal + Hydrogen peroxide (R01711, EC 1.4.3.5). Catalysed by pyridoxamine 5'-phosphate oxidase: pdxH.
- (R)-S-Lactoylglutathione <=> (R)-Lactate. (R)-S-Lactoylglutathione + H2O <=> Glutathione + (R)-Lactate (R01736, EC 3.1.2.6). Catalysed by hydroxyacylglutathione hydrolase: gloB (SA104470976_00575), SA104470976_01015.
- O-Acetyl-L-homoserine <=> L-Homoserine. Acetyl-CoA + L-Homoserine <=> CoA + O-Acetyl-L-homoserine (R01776, EC 2.3.1.31). Catalysed by homoserine O-succinyltransferase/O-acetyltransferase: metA.
- D-Glucosamine <=> D-Glucosamine 6-phosphate. ATP + D-Glucosamine <=> ADP + D-Glucosamine 6-phosphate (R01961, EC 2.7.1.8). Catalysed by glucosamine kinase: SA104470976_02114.
- O-Acetyl-L-homoserine <=> L-Homocysteine. O-Acetyl-L-homoserine + Thiosulfate + Thioredoxin + H+ <=> L-Homocysteine + Sulfite + Thioredoxin disulfide + Acetate (R02026). Catalysed by cystathionine gamma-synthase: metB; O-acetylhomoserine (thiol)-lyase: mdeA.
- D-Mannitol 1-phosphate <=> D-Fructose 6-phosphate. D-Mannitol 1-phosphate + NAD+ <=> D-Fructose 6-phosphate + NADH + H+ (R00758, EC 1.1.1.17). Catalysed by mannitol-1-phosphate 5-dehydrogenase: mtlD (SA104470976_02929).
- Nicotinamide-beta-riboside <=> Nicotinamide. Nicotinamide-beta-riboside + Orthophosphate <=> Nicotinamide + alpha-D-Ribose 1-phosphate (R02294, EC 2.4.2.1). Catalysed by purine-nucleoside phosphorylase: deoD, deoD-2.
- Nicotinamide-beta-riboside <=> Nicotinamide D-ribonucleotide. Nicotinamide D-ribonucleotide + H2O <=> Nicotinamide-beta-riboside + Orthophosphate (R02323, EC 3.1.3.5). Catalysed by 5'-nucleotidase: SA104470976_03312; 5'/3'-nucleotidase: surE; 5'-nucleotidase / UDP-sugar diphosphatase: ushA.
- Nicotinamide D-ribonucleotide <=> NAD+. NAD+ + H2O <=> AMP + Nicotinamide D-ribonucleotide (R00103, EC 3.6.1.22, 3.6.1.9). Catalysed by NAD+ diphosphatase: nudC; nucleoside triphosphate diphosphatase: mazG.
- Nicotinamide D-ribonucleotide <=> NAD+. ATP + Nicotinamide D-ribonucleotide <=> Diphosphate + NAD+ (R00137, EC 2.7.7.18). Catalysed by nicotinate-nucleotide adenylyltransferase: nadD.
- Nicotinamide D-ribonucleotide <=> Nicotinate D-ribonucleotide. Nicotinamide D-ribonucleotide + H2O <=> Nicotinate D-ribonucleotide + Ammonia (R02322, EC 3.5.1.42). Catalysed by nicotinamide-nucleotide amidase: ygaD (SA104470976_02186).
- Deoxycytidine <=> Deoxyuridine. Deoxycytidine + H2O <=> Deoxyuridine + Ammonia (R02485, EC 3.5.4.5). Catalysed by cytidine deaminase: cdd.
- Deoxyuridine <=> dUMP. ATP + Deoxyuridine <=> ADP + dUMP (R02099, EC 2.7.1.21). Catalysed by thymidine kinase: tdk.
- Deoxyuridine <=> dUMP. dUMP + H2O <=> Deoxyuridine + Orthophosphate (R02102, EC 3.1.3.5, 3.1.3.89, 3.1.3.-). Catalysed by 5'-nucleotidase: SA104470976_03312; 5'/3'-nucleotidase: surE; 5'-deoxynucleotidase: yfbR; pyrimidine 5'-nucleotidase: yjjG_2; 5'-nucleotidase / UDP-sugar diphosphatase: ushA.
- Deoxyuridine <=> Uracil. Deoxyuridine + Orthophosphate <=> Uracil + 2-Deoxy-D-ribose 1-phosphate (R02484, EC 2.4.2.3, 2.4.2.4, 2.4.2.1). Catalysed by uridine phosphorylase: udp; thymidine phosphorylase: deoA; purine-nucleoside phosphorylase: deoD, deoD-2.
- (R)-S-Lactoylglutathione <=> Methylglyoxal. (R)-S-Lactoylglutathione <=> Glutathione + Methylglyoxal (R02530, EC 4.4.1.5). Catalysed by lactoylglutathione lyase: gloA (SA104470976_01762).
- Mannitol <=> D-Mannitol 1-phosphate. Protein N(pi)-phospho-L-histidine + Mannitol <=> Protein histidine + D-Mannitol 1-phosphate (R02704, EC 2.7.1.197). Catalysed by mannitol PTS system EIICBA or EIICB component: mtlA (SA104470976_02930).
- beta-D-Fructose 6-phosphate <=> alpha-D-Glucose 6-phosphate. alpha-D-Glucose 6-phosphate <=> beta-D-Fructose 6-phosphate (R02740, EC 5.3.1.9). Catalysed by glucose-6-phosphate isomerase: pgi.
- 2-Deoxy-D-ribose 1-phosphate <=> 2-Deoxy-D-ribose 5-phosphate (R02749, EC 5.4.2.7). Catalysed by phosphopentomutase: deoB.
- 2-Deoxy-D-ribose 5-phosphate <=> D-Glyceraldehyde 3-phosphate. 2-Deoxy-D-ribose 5-phosphate <=> D-Glyceraldehyde 3-phosphate + Acetaldehyde (R01066, EC 4.1.2.4). Catalysed by deoxyribose-phosphate aldolase: deoC (SA104470976_00472).
- 2-Deoxy-D-ribose 5-phosphate <=> Deoxyribose. 2-Deoxy-D-ribose 5-phosphate + ADP <=> Deoxyribose + ATP (R02750, EC 2.7.1.15). Catalysed by ribokinase: rbsK.
- 3-Oxoacyl-[acyl-carrier protein] <=> (3R)-3-Hydroxyacyl-[acyl-carrier protein]. (3R)-3-Hydroxyacyl-[acyl-carrier protein] + NADP+ <=> 3-Oxoacyl-[acyl-carrier protein] + NADPH + H+ (R02767, EC 1.1.1.100). Catalysed by 3-oxoacyl-[acyl-carrier protein] reductase: fabG_2.
- (3R)-3-Hydroxyacyl-[acyl-carrier protein] <=> trans-2,3-Dehydroacyl-[acyl-carrier protein]. (3R)-3-Hydroxyacyl-[acyl-carrier protein] <=> trans-2,3-Dehydroacyl-[acyl-carrier protein] + H2O (R10208, EC 4.2.1.59). Catalysed by 3-hydroxyacyl-[acyl-carrier protein] dehydratase / trans-2-decenoyl-[acyl-carrier protein] isomerase: fabA; 3-hydroxyacyl-[acyl-carrier-protein] dehydratase: fabZ.
- UDP-N-acetylmuramoyl-L-alanine <=> UDP-N-acetylmuramoyl-L-alanyl-D-glutamate. ATP + UDP-N-acetylmuramoyl-L-alanine + D-Glutamate <=> ADP + Orthophosphate + UDP-N-acetylmuramoyl-L-alanyl-D-glutamate (R02783, EC 6.3.2.9). Catalysed by UDP-N-acetylmuramoylalanine--D-glutamate ligase: murD (SA104470976_00423).
- UDP-N-acetylmuramoyl-L-alanyl-gamma-D-glutamyl-L-lysine <=> UDPMurNAc(oyl-L-Ala-D-gamma-Glu-L-Lys-D-Ala-D-Ala). ATP + UDP-N-acetylmuramoyl-L-alanyl-gamma-D-glutamyl-L-lysine + D-Alanyl-D-alanine <=> ADP + Orthophosphate + UDPMurNAc(oyl-L-Ala-D-gamma-Glu-L-Lys-D-Ala-D-Ala) (R04573, EC 6.3.2.10). Catalysed by UDP-N-acetylmuramoyl-tripeptide--D-alanyl-D-alanine ligase: murF.
- UDPMurNAc(oyl-L-Ala-D-gamma-Glu-L-Lys-D-Ala-D-Ala) <=> MurAc(oyl-L-Ala-D-gamma-Glu-L-Lys-D-Ala-D-Ala)-diphospho-undecaprenol. UDPMurNAc(oyl-L-Ala-D-gamma-Glu-L-Lys-D-Ala-D-Ala) + di-trans,poly-cis-Undecaprenyl phosphate <=> UMP + MurAc(oyl-L-Ala-D-gamma-Glu-L-Lys-D-Ala-D-Ala)-diphospho-undecaprenol (R05629, EC 2.7.8.13). Catalysed by phospho-N-acetylmuramoyl-pentapeptide-transferase: mraY.
- MurAc(oyl-L-Ala-D-gamma-Glu-L-Lys-D-Ala-D-Ala)-diphospho-undecaprenol <=> Undecaprenyl-diphospho-N-acetylmuramoyl-(N-acetylglucosamine)-L-alanyl-gamma-D-glutamyl-L-lysyl-D-alanyl-D-alanine. MurAc(oyl-L-Ala-D-gamma-Glu-L-Lys-D-Ala-D-Ala)-diphospho-undecaprenol + UDP-N-acetyl-alpha-D-glucosamine <=> Undecaprenyl-diphospho-N-acetylmuramoyl-(N-acetylglucosamine)-L-alanyl-gamma-D-glutamyl-L-lysyl-D-alanyl-D-alanine + UDP (R05662, EC 2.4.1.227). Catalysed by UDP-N-acetylglucosamine--N-acetylmuramyl-(pentapeptide) pyrophosphoryl-undecaprenol N-acetylglucosamine transferase: murG.
- XTP <=> Xanthosine 5'-phosphate. XTP + H2O <=> Xanthosine 5'-phosphate + Diphosphate (R02720, EC 3.6.1.66). Catalysed by XTP/dITP diphosphohydrolase: rdgB.
- Pantetheine <=> Pantetheine 4'-phosphate. ATP + Pantetheine <=> ADP + Pantetheine 4'-phosphate (R02971, EC 2.7.1.33). Catalysed by type I pantothenate kinase: coaA.
- UDP-N-acetylmuramoyl-L-alanine <=> UDP-N-acetylmuramate. ATP + UDP-N-acetylmuramate + L-Alanine <=> ADP + Orthophosphate + UDP-N-acetylmuramoyl-L-alanine (R03193, EC 6.3.2.8). Catalysed by UDP-N-acetylmuramate--alanine ligase: murC (SA104470976_00426).
- O-Acetyl-L-homoserine <=> L-Cystathionine. O-Acetyl-L-homoserine + L-Cysteine <=> L-Cystathionine + Acetate (R03217, EC 2.5.1.48). Catalysed by cystathionine gamma-synthase: metB.
- 2',3'-Cyclic AMP <=> 3'-AMP. 2',3'-Cyclic AMP + H2O <=> 3'-AMP (R03537, EC 3.1.4.16). Catalysed by 2',3'-cyclic-nucleotide 2'-phosphodiesterase / 3'-nucleotidase: cpdB (SA104470976_00266).
- 3'-AMP <=> Adenosine. 3'-AMP + H2O <=> Adenosine + Orthophosphate (R01562, EC 3.1.3.6). Catalysed by 2',3'-cyclic-nucleotide 2'-phosphodiesterase / 3'-nucleotidase: cpdB; 5'/3'-nucleotidase: surE.
- 2',3'-Cyclic UMP <=> 3'-UMP. 2',3'-Cyclic UMP + H2O <=> 3'-UMP (R03538, EC 3.1.4.16). Catalysed by 2',3'-cyclic-nucleotide 2'-phosphodiesterase / 3'-nucleotidase: cpdB.
- 3'-UMP <=> Uridine. 3'-UMP + H2O <=> Uridine + Orthophosphate (R01877, EC 3.1.3.6). Catalysed by 2',3'-cyclic-nucleotide 2'-phosphodiesterase / 3'-nucleotidase: cpdB; 5'/3'-nucleotidase: surE.
- Carbamate <=> Carbamoyl phosphate. ATP + Carbamate <=> ADP + Carbamoyl phosphate (R01395, EC 6.3.5.5). Catalysed by carbamoyl-phosphate synthase large subunit: carB; carbamoyl-phosphate synthase small subunit: carA.
- Glutaminyl-tRNA <=> L-Glutamine. ATP + L-Glutamine + tRNA(Gln) <=> AMP + Diphosphate + Glutaminyl-tRNA (R03652, EC 6.1.1.18). Catalysed by glutaminyl-tRNA synthetase: glnS (SA104470976_01775).
- Phylloquinone <=> Phylloquinol. Phylloquinone + NADH + H+ <=> Phylloquinol + NAD+ (R03816, EC 1.6.5.2). Catalysed by NAD(P)H dehydrogenase (quinone): wrbA.
- 2',3'-Cyclic CMP <=> 3'-CMP. 2',3'-Cyclic CMP + H2O <=> 3'-CMP (R03929, EC 3.1.4.16). Catalysed by 2',3'-cyclic-nucleotide 2'-phosphodiesterase / 3'-nucleotidase: cpdB.
- 3'-CMP <=> Cytidine. 3'-CMP + H2O <=> Cytidine + Orthophosphate (R02370, EC 3.1.3.6). Catalysed by 2',3'-cyclic-nucleotide 2'-phosphodiesterase / 3'-nucleotidase: cpdB; 5'/3'-nucleotidase: surE.
- 3-Hydroxyisovaleryl-CoA <=> 3-Methylcrotonyl-CoA. 3-Hydroxyisovaleryl-CoA <=> 3-Methylcrotonyl-CoA + H2O (R04137, EC 4.2.1.17). Catalysed by 3-hydroxyacyl-CoA dehydrogenase / enoyl-CoA hydratase / 3-hydroxybutyryl-CoA epimerase: fadJ; 3-hydroxyacyl-CoA dehydrogenase / enoyl-CoA hydratase / 3-hydroxybutyryl-CoA epimerase / enoyl-CoA isomerase: fadB.
- 2-Aminoethylphosphonate <=> Phosphonoacetaldehyde. 2-Aminoethylphosphonate + Pyruvate <=> Phosphonoacetaldehyde + L-Alanine (R04152, EC 2.6.1.37). Catalysed by 2-aminoethylphosphonate-pyruvate transaminase: phnW (SA104470976_03364).
- Globoside <=> alpha-D-Galactosyl-(1->4)-beta-D-galactosyl-(1->4)-beta-D-glucosyl-(1<->1)-ceramide. alpha-D-Galactosyl-(1->4)-beta-D-galactosyl-(1->4)-beta-D-glucosyl-(1<->1)-ceramide + N-Acetyl-D-galactosamine <=> Globoside + H2O (R04184, EC 3.2.1.52). Catalysed by hexosaminidase: chb, exo_I.
- alpha-D-Galactosyl-(1->4)-beta-D-galactosyl-(1->4)-beta-D-glucosyl-(1<->1)-ceramide <=> Lactosylceramide. alpha-D-Galactosyl-(1->4)-beta-D-galactosyl-(1->4)-beta-D-glucosyl-(1<->1)-ceramide + H2O <=> D-Galactose + Lactosylceramide (R03618, EC 3.2.1.22). Catalysed by alpha-galactosidase: rafA.
- (2S,3S)-3-Hydroxy-2-methylbutanoyl-CoA <=> 2-Methylacetoacetyl-CoA. (2S,3S)-3-Hydroxy-2-methylbutanoyl-CoA + NAD+ <=> 2-Methylacetoacetyl-CoA + NADH + H+ (R04203, EC 1.1.1.35). Catalysed by 3-hydroxyacyl-CoA dehydrogenase / enoyl-CoA hydratase / 3-hydroxybutyryl-CoA epimerase: fadJ; 3-hydroxyacyl-CoA dehydrogenase / enoyl-CoA hydratase / 3-hydroxybutyryl-CoA epimerase / enoyl-CoA isomerase: fadB.
- (2S,3S)-3-Hydroxy-2-methylbutanoyl-CoA <=> 2-Methylbut-2-enoyl-CoA. (2S,3S)-3-Hydroxy-2-methylbutanoyl-CoA <=> 2-Methylbut-2-enoyl-CoA + H2O (R04204, EC 4.2.1.17). Catalysed by 3-hydroxyacyl-CoA dehydrogenase / enoyl-CoA hydratase / 3-hydroxybutyryl-CoA epimerase: fadJ; 3-hydroxyacyl-CoA dehydrogenase / enoyl-CoA hydratase / 3-hydroxybutyryl-CoA epimerase / enoyl-CoA isomerase: fadB.
- N-Acetyl-D-galactosaminyl-(N-acetylneuraminyl)-D-galactosyl-D-glucosylceramide <=> GM3. N-Acetyl-D-galactosaminyl-(N-acetylneuraminyl)-D-galactosyl-D-glucosylceramide + H2O <=> GM3 + N-Acetyl-D-galactosamine (R04586, EC 3.2.1.52). Catalysed by hexosaminidase: chb, exo_I.
- L-Selenocysteine <=> L-Selenocystathionine. O-Phosphorylhomoserine + L-Selenocysteine <=> L-Selenocystathionine + Orthophosphate (R04944, EC 2.5.1.48). Catalysed by cystathionine gamma-synthase: metB.
- L-Selenocystathionine <=> Selenohomocysteine. L-Selenocystathionine + H2O <=> Selenohomocysteine + Ammonia + Pyruvate (R04941, EC 4.4.1.13). Catalysed by cysteine-S-conjugate beta-lyase: metC.
- Selenohomocysteine <=> L-Selenomethionine. Selenohomocysteine + 5-Methyltetrahydropteroyltri-L-glutamate <=> L-Selenomethionine + Tetrahydropteroyltri-L-glutamate (R09365, EC 2.1.1.13, 2.1.1.14). Catalysed by 5-methyltetrahydrofolate--homocysteine methyltransferase: metH; 5-methyltetrahydropteroyltriglutamate--homocysteine methyltransferase: metE.
- L-Selenomethionine <=> Selenomethionyl-tRNA(Met). ATP + L-Selenomethionine + tRNA(Met) <=> AMP + Diphosphate + Selenomethionyl-tRNA(Met) (R04773, EC 6.1.1.10). Catalysed by methionyl-tRNA synthetase: metG (SA104470976_01737).
- L-Selenocysteine <=> L-Selenocystathionine. O-Succinyl-L-homoserine + L-Selenocysteine <=> L-Selenocystathionine + Succinate (R04946, EC 2.5.1.48). Catalysed by cystathionine gamma-synthase: metB.
- GA2 <=> Lactosylceramide. GA2 + H2O <=> Lactosylceramide + N-Acetyl-D-galactosamine (R03492, EC 3.2.1.52). Catalysed by hexosaminidase: chb, exo_I.
- 2',3'-Cyclic GMP <=> Guanosine 3'-phosphate. 2',3'-Cyclic GMP + H2O <=> Guanosine 3'-phosphate (R05135, EC 3.1.4.16). Catalysed by 2',3'-cyclic-nucleotide 2'-phosphodiesterase / 3'-nucleotidase: cpdB.
- Guanosine 3'-phosphate <=> Guanosine. Guanosine 3'-phosphate + H2O <=> Guanosine + Orthophosphate (R02148, EC 3.1.3.6). Catalysed by 2',3'-cyclic-nucleotide 2'-phosphodiesterase / 3'-nucleotidase: cpdB; 5'/3'-nucleotidase: surE.
- trans-3-Chloroallyl aldehyde <=> trans-3-Chloro-2-propene-1-ol. trans-3-Chloro-2-propene-1-ol + NAD+ <=> trans-3-Chloroallyl aldehyde + NADH + H+ (R05233, EC 1.1.1.1). Catalysed by acetaldehyde dehydrogenase / alcohol dehydrogenase: adhE.
- cis-3-Chloroallyl aldehyde <=> cis-3-Chloro-2-propene-1-ol. cis-3-Chloro-2-propene-1-ol + NAD+ <=> cis-3-Chloroallyl aldehyde + NADH + H+ (R05234, EC 1.1.1.1). Catalysed by acetaldehyde dehydrogenase / alcohol dehydrogenase: adhE.
- Reduced riboflavin <=> Riboflavin. Reduced riboflavin + NADP+ <=> Riboflavin + NADPH + H+ (R05707, EC 1.5.1.41). Catalysed by NAD(P)H-flavin reductase: fre.
- L-Allothreonine <=> Glycine. L-Allothreonine <=> Glycine + Acetaldehyde (R06171, EC 4.1.2.48). Catalysed by threonine aldolase: ybjU.
- (R)-Lipoate <=> Lipoyl-AMP. ATP + (R)-Lipoate <=> Diphosphate + Lipoyl-AMP (R07770, EC 6.3.1.20). Catalysed by lipoate---protein ligase: lplA.
- Reduced riboflavin <=> Riboflavin. Reduced riboflavin + NAD+ <=> Riboflavin + NADH + H+ (R09750, EC 1.5.1.41). Catalysed by NAD(P)H-flavin reductase: fre.
- (S)-2-Aminobutanoate <=> 2-Oxobutanoate. (S)-2-Aminobutanoate + 2-Oxoglutarate <=> 2-Oxobutanoate + L-Glutamate (R10991, EC 2.6.1.42). Catalysed by branched-chain amino acid aminotransferase: ilvE_1, ilvE_2.
- (S)-2-Aminobutanoate <=> gamma-L-Glutamyl-L-2-aminobutyrate. ATP + L-Glutamate + (S)-2-Aminobutanoate <=> ADP + Orthophosphate + gamma-L-Glutamyl-L-2-aminobutyrate (R10993, EC 6.3.2.2). Catalysed by glutamate---cysteine ligase: gshA.
- gamma-L-Glutamyl-L-2-aminobutyrate <=> Ophthalmate. ATP + gamma-L-Glutamyl-L-2-aminobutyrate + Glycine <=> ADP + Orthophosphate + Ophthalmate (R10994, EC 6.3.2.3). Catalysed by glutathione synthase: gshB.
- (R)-Lipoate <=> Enzyme N6-(lipoyl)lysine. ATP + (R)-Lipoate + [Lipoyl-carrier protein]-L-lysine <=> Protein N6-(lipoyl)lysine + AMP + Diphosphate (R11143, EC 6.3.1.20). Catalysed by lipoate---protein ligase: lplA.
- Isomaltose <=> D-Glucose. Isomaltose + H2O <=> alpha-D-Glucose + D-Glucose (R01718, EC 3.2.1.10). Catalysed by oligo-1,6-glucosidase: malL.
- Oxamate <=> Oxalate. Oxamate + H2O <=> Oxalate + Ammonia (R11617, EC 3.5.1.126). Catalysed by oxamate amidohydrolase: ywrD (SA104470976_03323).
- H. pylori KDO2-lipid IVA <=> Stearoyl-KDO2-lipid IVA. Octadecanoyl-[acyl-carrier protein] + H. pylori KDO2-lipid IVA <=> Stearoyl-KDO2-lipid IVA + Acyl-carrier protein (R12193, EC 2.3.1.-). Catalysed by Kdo2-lipid IVA lauroyltransferase/acyltransferase: htrB.
- Acyl-[acyl-carrier protein] <=> Acyl phosphate. Acyl-[acyl-carrier protein] + Orthophosphate <=> Acyl phosphate + Acyl-carrier protein (R12240, EC 2.3.1.274). Catalysed by phosphate acyltransferase: plsX (SA104470976_00789).
- (R)-Lipoate <=> Lipoylprotein. ATP + (R)-Lipoate + Glycine cleavage system H <=> Lipoylprotein + AMP + Diphosphate (R12433, EC 6.3.1.20). Catalysed by lipoate---protein ligase: lplA.
- Dihydrolipoate <=> Dihydrolipoyl-AMP. ATP + Dihydrolipoate <=> Dihydrolipoyl-AMP + Diphosphate (R12434). Catalysed by lipoate---protein ligase: lplA.
- Acyl-[acyl-carrier protein] + Malonyl-[acyl-carrier protein] <=> 3-Oxoacyl-[acyl-carrier protein] + CO2 + Acyl-carrier protein (R02768, EC 2.3.1.179, 2.3.1.41). Catalysed by 3-oxoacyl-[acyl-carrier-protein] synthase I: fabB; 3-oxoacyl-[acyl-carrier-protein] synthase II: fabF.

[Other genes on the map]
- SA104470976_01205: cytochrome c oxidase polypeptide I [K00404; EC 7.1.1.9]
- SA104470976_01204: cytochrome c oxidase, subunit CcoO [K00405]
- ccoP2 (SA104470976_01202): cytochrome c oxidase subunit CcoP [K00406]
- SA104470976_01203: cytochrome c oxidase subunit CcoQ [K00407]
- petA (SA104470976_02151): Ubiquinol-cytochrome c reductase iron-sulfur subunit [K00411; EC 7.1.1.8]
- petB (SA104470976_02150): cytochrome b [K00412]
- fbcH (SA104470976_02149): ubiquinol--cytochrome c reductase, cytochrome c1 [K00413]
- ybgT (SA104470976_01555): YbgT [K00424; EC 7.1.1.7]
- atpB (SA104470976_02704): F0F1 ATP synthase subunit A [K02108]
- atpF (SA104470976_02702): F0F1 ATP synthase subunit B [K02109]
- atpE (SA104470976_02703): ATP synthase subunit c [K02110]
- atpA (SA104470976_02700): ATP synthase subunit alpha [K02111; EC 7.1.2.2, 7.2.2.1]
- atpD (SA104470976_02698): F0F1 ATP synthase subunit beta [K02112; EC 7.1.2.2, 7.2.2.1]
- atpH (SA104470976_02701): F0F1 ATP synthase subunit delta [K02113]
- atpC (SA104470976_02697): F0F1 ATP synthase subunit epsilon [K02114]
- atpG (SA104470976_02699): F0F1 ATP synthase subunit gamma [K02115]
- nagB (SA104470976_02951): glucosamine-6-phosphate deaminase [K02564; EC 3.5.99.6]
- rfaF_1 (SA104470976_02507): ADP-heptose--LPS heptosyltransferase II [K02843; EC 2.4.99.24]
- waaL (SA104470976_02505): O-antigen ligase [K02847; EC 2.4.99.26]
- ftsI (SA104470976_00419): penicillin-binding protein 3 [K03587; EC 3.4.16.4]
- ndh (SA104470976_01604): NADH dehydrogenase [K03885; EC 1.6.5.9]
- mrcB (SA104470976_02126): penicillin-binding protein 1B [K05365; EC 2.4.99.28, 3.4.16.4]
- mrcA (SA104470976_00195): penicillin-binding protein 1A [K05366; EC 2.4.99.28, 3.4.16.4]
- penA (SA104470976_01817): penicillin-binding protein 2 [K05515; EC 3.4.16.4]
- dacA (SA104470976_01820): D-alanyl-D-alanine carboxypeptidase [K07258; EC 3.4.16.4]
- dacC (SA104470976_03126): D-alanyl-D-alanine carboxypeptidase [K07258; EC 3.4.16.4]
- dacB (SA104470976_02096): D-alanyl-D-alanine carboxypeptidase/endopeptidase [K07259; EC 3.4.16.4, 3.4.21.-]
- yecK (SA104470976_01657): cytochrome c-type protein YecK [K07821]
- SA104470976_02071: lipid carrier protein [K24843]

This pathway is Metabolic pathways - Vibrio paracholerae.
KEGG pathway vpl01100

[Modules complete in this genome]
- Valine/isoleucine biosynthesis, pyruvate => valine / 2-oxobutanoate => isoleucine (M00019)
- Serine biosynthesis, glycerate-3P => serine (M00020)
- Cysteine biosynthesis, serine => cysteine (M00021)
- Shikimate pathway, phosphoenolpyruvate + erythrose-4P => chorismate (M00022)
- Tryptophan biosynthesis, chorismate => tryptophan (M00023)
- Phenylalanine biosynthesis, chorismate => phenylpyruvate => phenylalanine (M00024)
- Tyrosine biosynthesis, chorismate => HPP => tyrosine (M00025)
- Riboflavin biosynthesis, plants and bacteria, GTP => riboflavin/FMN/FAD (M00125)
- Fumarate reductase, prokaryotes (M00150)
- Histidine biosynthesis, PRPP => histidine (M00026)
- Ornithine biosynthesis, glutamate => ornithine (M00028)
- Thiamine biosynthesis, prokaryotes, AIR (+ DXP/tyrosine) => TMP/TPP (M00127)
- De novo purine biosynthesis, PRPP + glutamine => IMP (M00048)
- Adenine ribonucleotide biosynthesis, IMP => ADP,ATP (M00049)
- Guanine ribonucleotide biosynthesis, IMP => GDP,GTP (M00050)
- De novo pyrimidine biosynthesis, glutamine (+ PRPP) => UMP (M00051)
- Pyrimidine ribonucleotide biosynthesis, UMP => UDP/UTP,CDP/CTP (M00052)
- Cytochrome c oxidase, cbb3-type (M00156)
- Deoxyribonucleotide biosynthesis, ADP/GDP/CDP/UDP => dATP/dGTP/dCTP/dUTP (M00053)
- beta-Oxidation, acyl-CoA synthesis (M00086)
- KDO2-lipid A biosynthesis, Raetz pathway, LpxL-LpxM type (M00060)
- CMP-KDO biosynthesis, ribulose-5P => CMP-KDO (M00063)
- ADP-LDmanHep biosynthesis, sedoheptulose-7P => ADP-LDmanHep (M00064)
- C1-unit interconversion, prokaryotes (M00140)
- Cytochrome bd ubiquinol oxidase (M00153)
- Tyrosine degradation, tyrosine => homogentisate (M00044)
- Histidine degradation, histidine => N-formiminoglutamate => glutamate (M00045)
- Succinate dehydrogenase, prokaryotes (M00149)
- Citrate cycle, first carbon oxidation, oxaloacetate => 2-oxoglutarate (M00010)
- Citrate cycle, second carbon oxidation, 2-oxoglutarate => oxaloacetate (M00011)
- Glyoxylate cycle (M00012)
- Glycolysis, core module involving three-carbon compounds (M00002)
- Gluconeogenesis, oxaloacetate => fructose-6P (M00003)
- Pentose phosphate pathway (Pentose phosphate cycle) (M00004)
- PRPP biosynthesis, ribose-5P => PRPP (M00005)
- Pentose phosphate pathway, oxidative phase, glucose-6P => ribulose-5P (M00006)
- NAD biosynthesis, aspartate => quinolinate => NAD (M00115)
- Menaquinone biosynthesis, chorismate (+ polyprenyl-PP) => menaquinol (M00116)
- Ubiquinone biosynthesis, prokaryotes, chorismate (+ polyprenyl-PP) => ubiquinol (M00117)
- Glutathione biosynthesis, glutamate => glutathione (M00118)
- Pentose phosphate pathway, non-oxidative phase, fructose-6P => ribose-5P (M00007)
- Entner-Doudoroff pathway, glucose-6P => glyceraldehyde-3P + pyruvate (M00008)
- Citrate cycle (TCA cycle, Krebs cycle) (M00009)
- Proline biosynthesis, glutamate => proline (M00015)
- Lysine biosynthesis, succinyl-DAP pathway, aspartate => lysine (M00016)
- Methionine biosynthesis, aspartate => homoserine => methionine (M00017)
- Threonine biosynthesis, aspartate => homoserine => threonine (M00018)
- Coenzyme A biosynthesis, pantothenate => CoA (M00120)
- Heme biosynthesis, plants and bacteria, glutamate => heme (M00121)
- Cobalamin biosynthesis, cobyrinate a,c-diamide => cobalamin (M00122)
- Biotin biosynthesis, pimeloyl-ACP/CoA => biotin (M00123)
- Pyridoxal phosphate biosynthesis, erythrose-4P => pyridoxal-P (M00124)
- Assimilatory sulfate reduction, sulfate => H2S (M00176)
- Cytochrome bc1 complex respiratory unit (M00151)
- Ascorbate degradation, ascorbate => D-xylulose-5P (M00550)
- Glycine cleavage system (M00621)
- Galactose degradation, Leloir pathway, galactose => alpha-D-glucose-1P (M00632)
- UDP-Gal biosynthesis, Gal => UDP-Gal (M00554)
- Isoleucine biosynthesis, threonine => 2-oxobutanoate => isoleucine (M00570)
- F-type ATPase, prokaryotes and chloroplasts (M00157)
- Phosphate acetyltransferase-acetate kinase pathway, acetyl-CoA => acetate (M00579)
- Leucine biosynthesis, 2-oxoisovalerate => 2-oxoisocaproate (M00432)
- Fatty acid biosynthesis, initiation (M00082)
- Fatty acid biosynthesis, elongation (M00083)
- CAM (Crassulacean acid metabolism), dark (M00168)
- Pyruvate oxidation, pyruvate => acetyl-CoA (M00307)
- beta-Oxidation (M00087)
- Phosphatidylethanolamine (PE) biosynthesis, PA => PS => PE (M00093)
- Arginine biosynthesis, ornithine => arginine (M00844)
- Glycogen degradation, glycogen => glucose-6P (M00855)
- Glycogen biosynthesis, glucose-1P => glycogen/starch (M00854)
- Lipoic acid biosynthesis, plants and bacteria, octanoyl-ACP => dihydrolipoyl-E2/H (M00881)
- Proline degradation, proline => glutamate (M00970)
- UDP-GlcNAc biosynthesis, prokaryotes, Fru-6P => UDP-GlcNAc (M00909)
- Ubiquinone biosynthesis, O2-independent, prokaryotes, chorismate (+ polyprenyl-PP) => ubiquinol (M00989)
- UDP-MurNAc biosynthesis, Fru-6P => UDP-MurNAc (M00995)
- PreQ1 biosynthesis, GTP => 7-Aminomethyl-7-deazaguanine (M00988)
- UDP-QuiNAc biosynthesis, UDP-GlcNAc => UDP-QuiNAc (M01009)
- UDP-ManNAcA biosynthesis, UDP-GlcNAc => UDP-ManNAcA (M01014)
- Methylcitrate cycle (M00982)

[Related pathways]
- Glycolysis / Gluconeogenesis; Citrate cycle (TCA cycle); Pentose phosphate pathway; Pentose and glucuronate interconversions; Fructose and mannose metabolism; Galactose metabolism; Ascorbate and aldarate metabolism; Fatty acid biosynthesis; Fatty acid degradation; Mycolic acid biosynthesis; Ubiquinone and other terpenoid-quinone biosynthesis; Oxidative phosphorylation; Arginine biosynthesis; Purine metabolism; Pyrimidine metabolism; Alanine, aspartate and glutamate metabolism; Glycine, serine and threonine metabolism; Monobactam biosynthesis; Cysteine and methionine metabolism; Valine, leucine and isoleucine degradation; Valine, leucine and isoleucine biosynthesis; Lysine biosynthesis; Lysine degradation; Arginine and proline metabolism; Carbapenem biosynthesis; Histidine metabolism; Tyrosine metabolism; Phenylalanine metabolism; Benzoate degradation; Tryptophan metabolism; Phenylalanine, tyrosine and tryptophan biosynthesis; Novobiocin biosynthesis; beta-Alanine metabolism; Taurine and hypotaurine metabolism; Phosphonate and phosphinate metabolism; Selenocompound metabolism; Cyanoamino acid metabolism; D-Amino acid metabolism; Glutathione metabolism; Starch and sucrose metabolism; Other glycan degradation; Amino sugar and nucleotide sugar metabolism; Streptomycin biosynthesis; Lipopolysaccharide biosynthesis; Biosynthesis of various nucleotide sugars; Exopolysaccharide biosynthesis; Peptidoglycan biosynthesis; Teichoic acid biosynthesis; Glycerolipid metabolism; Inositol phosphate metabolism; Glycerophospholipid metabolism; alpha-Linolenic acid metabolism; Sphingolipid metabolism; Pyruvate metabolism; Chloroalkane and chloroalkene degradation; Naphthalene degradation; Aminobenzoate degradation; Glyoxylate and dicarboxylate metabolism; Nitrotoluene degradation; Propanoate metabolism; Styrene degradation; Butanoate metabolism; C5-Branched dibasic acid metabolism; One carbon pool by folate; Methane metabolism; Carbon fixation by Calvin cycle; Other carbon fixation pathways; Thiamine metabolism; Riboflavin metabolism; Vitamin B6 metabolism; Nicotinate and nicotinamide metabolism; Pantothenate and CoA biosynthesis; Biotin metabolism; Lipoic acid metabolism; Folate biosynthesis; Porphyrin metabolism; Terpenoid backbone biosynthesis; Pinene, camphor and geraniol degradation; Nitrogen metabolism; Sulfur metabolism; Caprolactam degradation; Steroid degradation; Biosynthesis of various plant secondary metabolites; Biosynthesis of unsaturated fatty acids; Biosynthesis of siderophore group nonribosomal peptides
